Prevotella_sp._TF2-5_[PrespTF25_FD]-draft (thh32/MiMiC2): stearate biosynthesis I (animals and fungi)
Organism: Prevotella sp.
33 reactions and 2 genes.

- ATP + CoA + Butyrate -> H+ + PPi + AMP + Butyryl-CoA in the cytosol. Butanoate:CoA ligase (AMP-forming) (EC 6.2.1.2), encoded by scaffold00001_304029_305585 or scaffold00001_507530_505830. KEGG R01176; MetaNetX MNXR106852.
- ATP + CoA + Palmitate -> H+ + PPi + AMP + Palmitoyl-CoA in the cytosol. Palmitate:CoA ligase (AMP-forming) (EC 6.2.1.3), encoded by scaffold00001_507530_505830. KEGG R01280; MetaNetX MNXR99153.
- ATP + CoA + fa1 -> PPi + AMP + fa1coa in the cytosol. FACOAL140(ISO) (EC 6.2.1.3), encoded by scaffold00001_507530_505830.
- ATP + CoA + fa4 -> PPi + AMP + fa4coa in the cytosol. FACOAL150(anteiso) (EC 6.2.1.3), encoded by scaffold00001_507530_505830.
- ATP + CoA + fa3 -> PPi + AMP + fa3coa in the cytosol. FACOAL150(ISO) (EC 6.2.1.3), encoded by scaffold00001_507530_505830.
- ATP + CoA + fa6 -> PPi + AMP + fa6coa in the cytosol. FACOAL160(ISO) (EC 6.2.1.3), encoded by scaffold00001_507530_505830.
- ATP + CoA + fa12 -> PPi + AMP + fa12coa in the cytosol. FACOAL170(anteiso) (EC 6.2.1.3), encoded by scaffold00001_507530_505830.
- ATP + CoA + fa11 -> PPi + AMP + fa11coa in the cytosol. FACOAL170(ISO) (EC 6.2.1.3), encoded by scaffold00001_507530_505830.
- ATP + CoA + Myristic acid -> H+ + PPi + AMP + Myristoyl-CoA in the cytosol. acyl-coenzyme A ligase (EC 6.2.1.3), encoded by scaffold00001_507530_505830.
- ATP [cytosol] + CoA [cytosol] + H+ [extracellular space] + Decanoate [extracellular space] -> 2 H+ [cytosol] + PPi [cytosol] + AMP [cytosol] + Decanoyl-CoA [cytosol]. fatty-acid-CoA ligase (decanoate transport via vectoral Co-A coupling) (EC 6.2.1.3), encoded by scaffold00001_507530_505830.
- ATP [cytosol] + CoA [cytosol] + H+ [extracellular space] + ddca [extracellular space] -> 2 H+ [cytosol] + PPi [cytosol] + AMP [cytosol] + Lauroyl-CoA [cytosol]. fatty-acid-CoA ligase (dodecanoate transport via vectoral Co-A coupling) (EC 6.2.1.3), encoded by scaffold00001_507530_505830.
- ATP [cytosol] + CoA [cytosol] + H+ [extracellular space] + Myristic acid [extracellular space] -> 2 H+ [cytosol] + PPi [cytosol] + AMP [cytosol] + Myristoyl-CoA [cytosol]. fatty-acid-CoA ligase (tetradecanoate transport via vectoral Co-A coupling) (EC 6.2.1.3), encoded by scaffold00001_507530_505830.
- ATP [cytosol] + CoA [cytosol] + H+ [extracellular space] + tetradecenoate [extracellular space] -> H+ [cytosol] + PPi [cytosol] + AMP [cytosol] + Tetradecenoyl-CoA [cytosol]. fatty-acid-CoA ligase (tetradecenoate transport via vectoral Co-A coupling) (EC 6.2.1.3), encoded by scaffold00001_507530_505830.
- ATP [cytosol] + CoA [cytosol] + H+ [extracellular space] + Palmitate [extracellular space] -> 2 H+ [cytosol] + PPi [cytosol] + AMP [cytosol] + Palmitoyl-CoA [cytosol]. fatty-acid-CoA ligase (hexadecanoate transport via vectoral Co-A coupling) (EC 6.2.1.3), encoded by scaffold00001_507530_505830.
- ATP [cytosol] + CoA [cytosol] + H+ [extracellular space] + hexadecenoate [extracellular space] -> H+ [cytosol] + PPi [cytosol] + AMP [cytosol] + Hexadecenoyl-CoA [cytosol]. fatty-acid-CoA ligase (hexadecenoate transport via vectoral Co-A coupling) (EC 6.2.1.3), encoded by scaffold00001_507530_505830.
- ATP [cytosol] + CoA [cytosol] + H+ [extracellular space] + ocdca [extracellular space] -> 2 H+ [cytosol] + PPi [cytosol] + AMP [cytosol] + strcoa [cytosol]. fatty-acid-CoA ligase (octadecanoate transport via vectoral Co-A coupling) (EC 6.2.1.3), encoded by scaffold00001_507530_505830.
- ATP [cytosol] + CoA [cytosol] + H+ [extracellular space] + octadecenoate [extracellular space] -> H+ [cytosol] + PPi [cytosol] + AMP [cytosol] + Octadecenoyl-CoA [cytosol]. fatty-acid-CoA ligase (octadecenoate transport via vectoral Co-A coupling) (EC 6.2.1.3), encoded by scaffold00001_507530_505830.
- ATP [cytosol] + CoA [cytosol] + H+ [extracellular space] + Hexanoate [extracellular space] -> 2 H+ [cytosol] + PPi [cytosol] + AMP [cytosol] + Hexanoyl-CoA [cytosol]. fatty-acid-CoA ligase (hexanoate transport via vectoral Co-A coupling) (EC 6.2.1.3), encoded by scaffold00001_507530_505830.
- ATP [cytosol] + CoA [cytosol] + H+ [extracellular space] + octanoate [extracellular space] -> 2 H+ [cytosol] + PPi [cytosol] + AMP [cytosol] + Octanoyl-CoA [cytosol]. fatty-acid-CoA ligase (octanoate transport via vectoral Co-A coupling) (EC 6.2.1.3), encoded by scaffold00001_507530_505830.
- ATP + CoA + octanoate -> H+ + PPi + AMP + Octanoyl-CoA in the cytosol. octanoyl-CoA ligase (EC 6.2.1.3), encoded by scaffold00001_507530_505830. MetaNetX MNXR99205.
- ATP + CoA + octadecynoate -> PPi + AMP + Octadecynoyl-CoA in the cytosol. fatty-acid--CoA ligase (octadecynoate) (EC 6.2.1.3), encoded by scaffold00001_507530_505830.
- ATP + CoA + ocdca -> H+ + PPi + AMP + strcoa in the cytosol. acyl-coenzyme A ligase (EC 6.2.1.3), encoded by scaffold00001_507530_505830. MetaNetX MNXR99164.
- ATP + CoA + ddca -> H+ + PPi + AMP + Lauroyl-CoA in the cytosol. acyl-coenzyme A ligase (EC 6.2.1.3), encoded by scaffold00001_507530_505830. MetaNetX MNXR120051.
- ATP + CoA + Decanoate -> H+ + PPi + AMP + Decanoyl-CoA in the cytosol. fatty-acid--CoA ligase (decanoate), peroxisomal (EC 6.2.1.3), encoded by scaffold00001_507530_505830. MetaNetX MNXR118203.
- ATP + CoA + Fatty acid (Iso-C16:1) <-> H+ + PPi + AMP + Iso-C16:1 CoA in the cytosol. fatty-acid--CoA ligase (Iso-C16:1) (EC 6.2.1.3), encoded by scaffold00001_507530_505830.
- ATP + CoA + Fatty acid (Anteiso-C17:1) <-> H+ + PPi + AMP + Anteiso-C17:1 CoA in the cytosol. fatty-acid--CoA ligase (anteiso-C17:1) (EC 6.2.1.3), encoded by scaffold00001_507530_505830.
- ATP + CoA + Fatty acid (Iso-C17:1) <-> H+ + PPi + AMP + Iso-C17:1 CoA in the cytosol. fatty-acid--CoA ligase (Iso-C17:1) (EC 6.2.1.3), encoded by scaffold00001_507530_505830.
- ATP + CoA + fa1 -> PPi + AMP + Iso-C14:0 CoA in the cytosol. fatty-acid--CoA ligase (Iso-C14:0) (EC 6.2.1.3), encoded by scaffold00001_507530_505830.
- ATP + CoA + fa4 -> PPi + AMP + Anteiso-C15:0 CoA in the cytosol. fatty-acid--CoA ligase (anteiso-C15:0) (EC 6.2.1.3), encoded by scaffold00001_507530_505830.
- ATP + CoA + fa3 -> PPi + AMP + Iso-C15:0 CoA in the cytosol. fatty-acid--CoA ligase (Iso-C15:0) (EC 6.2.1.3), encoded by scaffold00001_507530_505830.
- ATP + CoA + fa6 -> PPi + AMP + Iso-C16:0 CoA in the cytosol. fatty-acid--CoA ligase (Iso-C16:0) (EC 6.2.1.3), encoded by scaffold00001_507530_505830.
- ATP + CoA + fa11 -> PPi + AMP + Iso-C17:0 CoA in the cytosol. fatty-acid--CoA ligase (Iso-C17:0) (EC 6.2.1.3), encoded by scaffold00001_507530_505830.
- ATP + CoA + Oleate -> H+ + PPi + AMP + cis-octadec-9-enoyl-coa in the cytosol. acyl coa transferase (c18:1(c9)) (EC 6.2.1.3), encoded by scaffold00001_507530_505830. MetaNetX MNXR122919.

Genes: scaffold00001_304029_305585, scaffold00001_507530_505830